10-trans-heptadecenoyl-CoA degradation (MFE-dependent, yeast) in an organism or community that the file does not name
Subsystem of filtered-Reactions.tbl (DriesClose/Validation-PaRMMoSaHN), a genome-scale metabolic model of an organism or community that the file does not name. It holds 19 reactions and 2 genes.

1. Succinyl-CoA:acetyl-CoA C-acyltransferase, EC 2.3.1.9, 2.3.1.16
   CoA + 3-Oxoadipyl-CoA => Acetyl-CoA + Succinyl-CoA  (cytosol)
   Genes: MAHDIM_08525 or MAHDIM_10125

2. acetyl-CoA:propanoyl-CoA 2-C-acetyltransferase, EC 2.3.1.9, 2.3.1.16
   Acetyl-CoA + Propionyl-CoA <=> CoA + 2-Methylacetoacetyl-CoA  (cytosol)
   Genes: MAHDIM_08525 or MAHDIM_10125

3. butanoyl-CoA:acetyl-CoA C-butanoyltransferase, EC 2.3.1.9, 2.3.1.16
   Acetyl-CoA + Butyryl-CoA <=> CoA + 3-Oxohexanoyl-CoA  (cytosol)
   Genes: MAHDIM_08525 or MAHDIM_10125

4. Octanoyl-CoA:acetyl-CoA C-acyltransferase, EC 2.3.1.9, 2.3.1.16
   Acetyl-CoA + Octanoyl-CoA <=> CoA + 3-Oxodecanoyl-CoA  (cytosol)
   Genes: MAHDIM_08525 or MAHDIM_10125

5. myristoyl-CoA:acetylCoA C-myristoyltransferase, EC 2.3.1.9, 2.3.1.16
   Acetyl-CoA + Myristoyl-CoA <=> CoA + 3-Oxopalmitoyl-CoA  (cytosol)
   Genes: MAHDIM_08525 or MAHDIM_10125

6. Decanoyl-CoA:acetyl-CoA C-acyltransferase, EC 2.3.1.9, 2.3.1.16
   Acetyl-CoA + Decanoyl-CoA <=> CoA + 3-Oxododecanoyl-CoA  (cytosol)
   Genes: MAHDIM_08525 or MAHDIM_10125

7. Hexanoyl-CoA:acetyl-CoA C-acyltransferase, EC 2.3.1.9, 2.3.1.16
   Acetyl-CoA + Hexanoyl-CoA <=> CoA + 3-Oxooctanoyl-CoA  (cytosol)
   Genes: MAHDIM_08525 or MAHDIM_10125

8. rxn03796, EC 2.3.1.9, 2.3.1.16
   CoA + Benzoyl acetyl-CoA <=> H+ + Acetyl-CoA + Benzoyl-CoA  (cytosol)
   Genes: MAHDIM_08525 or MAHDIM_10125

9. Acyl-CoA:acetyl-CoA C-acyltransferase, EC 2.3.1.9, 2.3.1.16
   Acetyl-CoA + Acyl-CoA <=> CoA + 3-Oxoacyl-CoA  (cytosol)
   Genes: MAHDIM_08525 or MAHDIM_10125

10. Lauroyl-CoA:acetyl-CoA C-acyltransferase, EC 2.3.1.9, 2.3.1.16
   Acetyl-CoA + Lauroyl-CoA <=> CoA + 3-Oxotetradecanoyl-CoA  (cytosol)
   Genes: MAHDIM_08525 or MAHDIM_10125

11. rxn07681, EC 2.3.1.9, 2.3.1.16
   Acetyl-CoA + OPC6-CoA <=> CoA + 3-Oxo-OPC8-CoA  (cytosol)
   Genes: MAHDIM_08525 or MAHDIM_10125

12. rxn07685, EC 2.3.1.9, 2.3.1.16
   Acetyl-CoA + OPC4-CoA <=> CoA + 3-Oxo-OPC6-CoA  (cytosol)
   Genes: MAHDIM_08525 or MAHDIM_10125

13. rxn07689, EC 2.3.1.9, 2.3.1.16
   Acetyl-CoA + (+)-7-Isojasmonic acid CoA <=> CoA + 3-Oxo-OPC4-CoA  (cytosol)
   Genes: MAHDIM_08525 or MAHDIM_10125

14. rxn07727, EC 2.3.1.9, 2.3.1.16
   Acetyl-CoA + (4Z,7Z,10Z,13Z,16Z,19Z)-Docosahexaenoyl-CoA <=> CoA + (6Z,9Z,12Z,15Z,18Z,21Z)-3-Oxotetracosahexa-6,9,12,15,18,21-enoyl-CoA  (cytosol)
   Genes: MAHDIM_08525 or MAHDIM_10125

15. rxn07743, EC 2.3.1.9, 2.3.1.16
   Acetyl-CoA + (4Z,7Z,10Z,13Z,16Z)-Docosapentaenoyl-CoA <=> CoA + (6Z,9Z,12Z,15Z,18Z)-3-Oxotetracosapenta-6,9,12,15,18-enoyl-CoA  (cytosol)
   Genes: MAHDIM_08525 or MAHDIM_10125

16. 7-methyl-3-oxo-6-octenoyl-CoA:acetyl-CoA C-acyltransferase, EC 2.3.1.9, 2.3.1.16
   CoA + 7-Methyl-3-oxo-6-octenoyl-CoA <=> Acetyl-CoA + 5-Methylhex-4-enoyl-CoA  (cytosol)
   Genes: MAHDIM_08525 or MAHDIM_10125

17. 3-methylcrotonyl-CoA:acetyl-CoA C-acyltransferase, EC 2.3.1.9, 2.3.1.16
   CoA + 5-Methyl-3-oxo-4-hexenoyl-CoA <=> H+ + Acetyl-CoA + Dimethylacryloyl-CoA  (cytosol)
   Genes: MAHDIM_08525 or MAHDIM_10125

18. acetyl-CoA C-acyltransferase, putative / 3-ketoacyl-CoA thiolase, putative, EC 2.3.1.9, 2.3.1.16
   CoA + 3alpha,7alpha-Dihydroxy-5beta-24-oxocholestanoyl-CoA => Propionyl-CoA + Chenodeoxyglycocholoyl-CoA  (cytosol)
   Genes: MAHDIM_08525 or MAHDIM_10125

19. 3-ketoacyl-CoA thiolase, EC 2.3.1.9, 2.3.1.16
   CoA + 3-Oxostearoyl-CoA => H+ + Acetyl-CoA + Palmitoyl-CoA  (cytosol)
   Genes: MAHDIM_08525 or MAHDIM_10125